Path2Models BMID000000141507: Chloroalkane and chloroalkene degradation
Organism: Sulfolobus islandicus (strain M.16.4 / Kamchatka #3)
6 reactions and 4 genes.
The model assigns no subsystems; reactions are grouped by the KEGG pathway of their KEGG reaction, so a group may be only a fragment of its pathway. Arrows are two-way because the pipeline did not curate directions.

reaction | equation | compartment | EC | gene rule | PMID
trans-3-Chloro-2-propene-1-ol:NAD+ oxidoreductase | H(+) + NADH(2-) + trans-3-Chloroallyl aldehyde <=> 3-chloroprop-2-en-1-ol + NAD(+) | intracellular | 1.1.1.1 | M164_RS02010 or M164_RS04275 | -
cis-3-chloro-2-propene-1-ol:NAD+ oxidoreductase | H(+) + NADH(2-) + cis-3-Chloroallyl aldehyde <=> cis-3-chloroprop-2-en-1-ol + NAD(+) | intracellular | 1.1.1.1 | M164_RS02010 or M164_RS04275 | -
Chloroacetaldehyde:NAD+ oxidoreductase | 2 H(+) + NADH(2-) + chloroacetate <=> chloroacetaldehyde + H2O + NAD(+) | intracellular | 1.2.1.-, 1.2.1.3 | aldhT | -
R05237 | H2O + trans-3-Chloroallyl aldehyde <=> 2 H(+) + 3-chloroacrylate | intracellular | 1.2.1.3 | aldhT | -
R05238 | H2O + cis-3-Chloroallyl aldehyde <=> 2 H(+) + cis-3-Chloroacrylic acid | intracellular | 1.2.1.3 | aldhT | -
Chloroacetic acid halidohydrolase | H(+) + glycolate + Cl(-) <=> chloroacetate + H2O | intracellular | 3.8.1.10, 3.8.1.2, 3.8.1.3, 3.8.1.9 | MetaCyc_GI01_1081_MONOMER | -

Genes: M164_RS02010, M164_RS04275, aldhT, MetaCyc_GI01_1081_MONOMER